Pathway: Inositol phosphate metabolism - Burkholderia multivorans ATCC BAA-247
KEGG pathway bmul00562
Organism: Burkholderia multivorans ATCC BAA-247 (Prokaryotes > Bacteria > Betaproteobacteria > Burkholderia)
Derived from the reference map by orthology, which does not show that the pathway is active here.
Class: Metabolism > Carbohydrate metabolism

Reactions
1D-myo-Inositol 3-phosphate => myo-Inositol. 1D-myo-Inositol 3-phosphate + H2O <=> myo-Inositol + Orthophosphate (R01187, EC 3.1.3.25). Catalysed by myo-inositol-1(or 4)-monophosphatase: NP80_2147.
1-Phosphatidyl-D-myo-inositol => Inositol 1-phosphate. 1-Phosphatidyl-D-myo-inositol + H2O <=> Inositol 1-phosphate + 1,2-Diacyl-sn-glycerol (R03332, EC 3.1.4.3). Catalysed by phospholipase C: NP80_5302, NP80_3078, NP80_4346, NP80_1272, NP80_3283.
Inositol 1-phosphate => myo-Inositol. Inositol 1-phosphate + H2O <=> myo-Inositol + Orthophosphate (R01185, EC 3.1.3.25). Catalysed by myo-inositol-1(or 4)-monophosphatase: NP80_2147.
myo-Inositol <=> 2,4,6/3,5-Pentahydroxycyclohexanone. myo-Inositol + NAD+ <=> 2,4,6/3,5-Pentahydroxycyclohexanone + NADH + H+ (R01183, EC 1.1.1.18). Catalysed by myo-inositol 2-dehydrogenase / D-chiro-inositol 1-dehydrogenase: NP80_1509, iolG (NP80_2821).
2,4,6/3,5-Pentahydroxycyclohexanone <=> 3D-3,5/4-Trihydroxycyclohexane-1,2-dione. 2,4,6/3,5-Pentahydroxycyclohexanone <=> 3D-3,5/4-Trihydroxycyclohexane-1,2-dione + H2O (R02782, EC 4.2.1.44). Catalysed by inosose dehydratase: iolE (NP80_1502), NP80_1510.
3D-3,5/4-Trihydroxycyclohexane-1,2-dione => 5-Deoxy-D-glucuronate. 3D-3,5/4-Trihydroxycyclohexane-1,2-dione + H2O <=> 5-Deoxy-D-glucuronate (R08603, EC 3.7.1.22). Catalysed by 3D-(3,5/4)-trihydroxycyclohexane-1,2-dione acylhydrolase (decyclizing): iolD (NP80_1503).
5-Deoxy-D-glucuronate <=> 2-Deoxy-5-keto-D-gluconic acid (R08503, EC 5.3.1.30). Catalysed by 5-deoxy-glucuronate isomerase: iolB (NP80_1501).
2-Deoxy-5-keto-D-gluconic acid => 2-Deoxy-5-keto-D-gluconic acid 6-phosphate. 2-Deoxy-5-keto-D-gluconic acid + ATP <=> 2-Deoxy-5-keto-D-gluconic acid 6-phosphate + ADP (R05661, EC 2.7.1.92). Catalysed by 5-dehydro-2-deoxygluconokinase: iolC (NP80_1504).
3-Oxopropanoate => Acetyl-CoA. 3-Oxopropanoate + CoA + NAD+ <=> Acetyl-CoA + CO2 + NADH + H+ (R00705, EC 1.2.1.18, 1.2.1.27). Catalysed by malonate-semialdehyde dehydrogenase (acetylating) / methylmalonate-semialdehyde dehydrogenase: mmsA (NP80_4882), mmsA (NP80_1513), mmsA (NP80_4325), mmsA (NP80_4077).
3-Oxopropanoate => Acetyl-CoA. 3-Oxopropanoate + CoA + NADP+ <=> Acetyl-CoA + CO2 + NADPH + H+ (R00706, EC 1.2.1.18). Catalysed by malonate-semialdehyde dehydrogenase (acetylating) / methylmalonate-semialdehyde dehydrogenase: mmsA.
Glycerone phosphate => D-Glyceraldehyde 3-phosphate. D-Glyceraldehyde 3-phosphate <=> Glycerone phosphate (R01015, EC 5.3.1.1). Catalysed by triosephosphate isomerase (TIM): tpiA (NP80_2373).
myo-Inositol 4-phosphate => myo-Inositol. myo-Inositol 4-phosphate + H2O <=> myo-Inositol + Orthophosphate (R01186, EC 3.1.3.25). Catalysed by myo-inositol-1(or 4)-monophosphatase: NP80_2147.
1D-chiro-Inositol <=> 1-Keto-D-chiro-inositol. 1D-chiro-Inositol + NAD+ <=> 1-Keto-D-chiro-inositol + NADH + H+ (R09951, EC 1.1.1.369). Catalysed by myo-inositol 2-dehydrogenase / D-chiro-inositol 1-dehydrogenase: NP80_1509, iolG.
1-Keto-D-chiro-inositol <=> 2,4,6/3,5-Pentahydroxycyclohexanone (R09952, EC 5.3.99.11). Catalysed by 2-keto-myo-inositol isomerase: NP80_2820.
